SRR9220114.asm1 (Gibbons-Lab/2021_microbiome_course_data): Aromatic Compound degradation
Organism: an organism or community that the file does not name
8 reactions and 7 genes.
The model file names no subsystems; reactions are grouped by the subsystem or pathway that their identifiers have in BiGG, VMH, KEGG or MetaCyc, so a group may be only a fragment of its pathway.

1. Benzyl alcohol dehydrogenase, EC 1.1.1.1, 1.1.1.21, 1.1.1.90
   Benzyl alcohol + Nicotinamide adenine dinucleotide <=> Benzaldehyde + H+ + Nicotinamide adenine dinucleotide - reduced  (cytosol)
   Genes: k141_172_32
   KEGG R01487, R01763; MetaNetX MNXR96362

2. Benzaldehyde dehydrogenase, EC 1.2.1.28, 1.2.1.29
   Benzaldehyde + H2O + Nicotinamide adenine dinucleotide <=> Benzoate + 2 H+ + Nicotinamide adenine dinucleotide - reduced  (cytosol)
   Genes: k141_74_4
   Rhea 11840, 11841; KEGG R01419, R01486; MetaNetX MNXR96365

3. Benzylsuccinate synthase, EC 4.1.99.11
   Fumarate + Toluene <=> Benzylsuccinate  (cytosol)
   Genes: k141_153_15 and k141_153_16
   Rhea 10416, 10417; KEGG R05598; MetaNetX MNXR96369

4. Benzylsuccinate CoA-transferase, EC 2.8.3.15
   Benzylsuccinate + Succinyl-CoA <=> Benzylsuccinyl-CoA + Succinate  (cytosol)
   Genes: k141_163_5
   Rhea 16469, 16470; KEGG R05588; MetaNetX MNXR96368

5. Benzylsuccinyl-CoA dehydrogenase
   Benzylsuccinyl-CoA + Flavin adenine dinucleotide oxidized <=> Flavin adenine dinucleotide reduced + E-Phenylitaconyl-CoA  (cytosol)
   Rhea 20876, 20877; MetaNetX MNXR96367

6. Phenylitaconyl-CoA hydratase, EC 4.2.1.-
   H2O + E-Phenylitaconyl-CoA <=> (Hydroxymethylphenyl)succinyl-CoA  (cytosol)
   Genes: k141_342_75
   KEGG R05599; MetaNetX MNXR102822

7. 2-[hydroxy(phenyl)methyl]-succinyl-CoA dehydrogenase
   (Hydroxymethylphenyl)succinyl-CoA + Nicotinamide adenine dinucleotide <=> H+ + Nicotinamide adenine dinucleotide - reduced + O-Succinylbenzoyl-CoA  (cytosol)
   Genes: k141_74_120
   MetaNetX MNXR100668

8. 4-hydroxybenzaldehyde dehydrogenase, EC 1.2.1.28, 1.2.1.64
   4-Hydroxybenzaldehyde + H2O + Nicotinamide adenine dinucleotide <=> 4-Hydroxybenzoate + 2 H+ + Nicotinamide adenine dinucleotide - reduced  (cytosol)
   Genes: k141_74_4
   Rhea 20305, 20306; KEGG R01293; MetaNetX MNXR105209

Genes: k141_172_32, k141_74_4, k141_163_5, k141_153_15, k141_153_16, k141_74_120, k141_342_75